Caprolactam degradation in Muricauda ruestringensis (strain DSM 13258 / LMG 19739 / B1)
Subsystem of Path2Models BMID000000140577, a genome-scale metabolic model of Muricauda ruestringensis (strain DSM 13258 / LMG 19739 / B1). It holds 3 reactions and 4 genes.
The model assigns no subsystems; reactions are grouped by the KEGG pathway of their KEGG reaction, so a group may be only a fragment of its pathway. Arrows are two-way because the pipeline did not curate directions.

1. (S)-3-hydroxyacyl-CoA:NAD+ oxidoreductase, EC 1.1.1.157, 1.1.1.35
   H(+) + NADH(2-) + 3-oxoadipyl-CoA(5-) ⇌ 3-hydroxyadipyl-CoA + NAD(+)  (intracellular)
   Genes: Murru_3445 or MetaCyc_GI6V_99_MONOMER

2. 6-oxohexanoate:NADP oxidoreductase, EC 1.2.1.4, 1.2.1.63
   H2O + NADP(+) + 6-oxohexanoate ⇌ 2 H(+) + adipate(2-) + NADPH  (intracellular)
   Genes: Murru_0610

3. epsilon-Caprolactone lactonohydrolase, EC 3.1.1.-, 3.1.1.17
   H2O + hexano-6-lactone ⇌ H(+) + 6-hydroxyhexanoate  (intracellular)
   Genes: Murru_3161

Genes: Murru_3445, MetaCyc_GI6V_99_MONOMER, Murru_0610, Murru_3161